One subsystem of Lactobacillus gasseri K7 (Tjmoutinho/Lactobacillus), a genome-scale metabolic model of Lactobacillus paragasseri K7: 6 reactions and 1 gene.
The model file names no subsystems; reactions are grouped by the subsystem or pathway that their identifiers have in BiGG, VMH, KEGG or MetaCyc, so a group may be only a fragment of its pathway.

1. hydroxycinnamoyl-CoA:anthocyanidin 3,5-diglucoside 5-O-glucoside-6'''-O-hydroxycinnamoyltransferase, EC 2.3.1.153
   4-Coumaroyl-CoA + Pelargonin <-> CoA + Pelargonidin 3-O-beta-D-glucoside 5-O-(6-coumaroyl-beta-D-glucoside)  (cytosol)
   Genes: 1334627_._3_._peg_._38

2. hydroxycinnamoyl-CoA:anthocyanidin 3,5-diglucoside 5-O-glucoside-6'''-O-hydroxycinnamoyltransferase, EC 2.3.1.153
   Caffeoyl-CoA + Cyanin <-> CoA + Cyanidin 3-glucoside 5-caffeoylglucoside  (cytosol)
   Genes: 1334627_._3_._peg_._38

3. hydroxycinnamoyl-CoA:anthocyanidin 3,5-diglucoside 5-O-glucoside-6'''-O-hydroxycinnamoyltransferase, EC 2.3.1.153
   Caffeoyl-CoA + Delphin <-> CoA + Delphinidin 3-glucoside 5-caffoyl-glucoside  (cytosol)
   Genes: 1334627_._3_._peg_._38

4. hydroxycinnamoyl-CoA:anthocyanidin 3,5-diglucoside 5-O-glucoside-6'''-O-hydroxycinnamoyltransferase, EC 2.3.1.153
   4-Coumaroyl-CoA + Delphin <-> CoA + Delphinidin 3-O-beta-D-glucoside 5-O-(6-coumaroyl-beta-D-glucoside)  (cytosol)
   Genes: 1334627_._3_._peg_._38

5. hydroxycinnamoyl-CoA:anthocyanidin 3,5-diglucoside 5-O-glucoside-6'''-O-hydroxycinnamoyltransferase, EC 2.3.1.153
   Caffeoyl-CoA + Pelargonin <-> CoA + Pelargonidin 3-glucoside 5-caffeoylglucoside  (cytosol)
   Genes: 1334627_._3_._peg_._38

6. hydroxycinnamoyl-CoA:anthocyanidin 3,5-diglucoside 5-O-glucoside-6'''-O-hydroxycinnamoyltransferase, EC 2.3.1.153
   4-Coumaroyl-CoA + Cyanin <-> CoA + Cyanidin 3-O-beta-D-glucoside 5-O-(6-coumaroyl-beta-D-glucoside)  (cytosol)
   Genes: 1334627_._3_._peg_._38

Subsystem: Anthocyanin biosynthesis